# Pentose phosphate pathway - Wolbachia endosymbiont of Chrysomya megacephala
KEGG pathway wem00030
Organism: Wolbachia endosymbiont of Chrysomya megacephala (Prokaryotes > Bacteria > Alphaproteobacteria > Wolbachia)
Derived from the reference map by orthology, which does not show that the pathway is active here.
Class: Metabolism > Carbohydrate metabolism

The pentose phosphate pathway is a process of glucose turnover that produces NADPH as reducing equivalents and pentoses as essential parts of nucleotides. There are two different phases in the pathway. One is irreversible oxidative phase in which glucose-6P is converted to ribulose-5P by oxidative decarboxylation, and NADPH is generated. The other is reversible non-oxidative phase in which phosphorylated sugars are interconverted to generate xylulose-5P, ribulose-5P, and ribose-5P. Phosphoribosyl pyrophosphate (PRPP) formed from ribose-5P is an activated compound used in the biosynthesis of histidine and purine/pyrimidine nucleotides. This pathway map also shows the Entner-Doudoroff pathway where 6-P-gluconate is dehydrated and then cleaved into pyruvate and glyceraldehyde-3P.

## Pentose phosphate pathway, non-oxidative phase, fructose-6P => ribose-5P (module M00007, partly present)
Step 1: D-Fructose 6-phosphate + D-Glyceraldehyde 3-phosphate <=> D-Erythrose 4-phosphate + D-Xylulose 5-phosphate (R01067, EC 2.2.1.1). Catalysed by transketolase: CAI20_03925.
Step 2: D-Erythrose 4-phosphate + D-Fructose 6-phosphate <=> Sedoheptulose 7-phosphate + D-Glyceraldehyde 3-phosphate. Sedoheptulose 7-phosphate + D-Glyceraldehyde 3-phosphate <=> D-Erythrose 4-phosphate + D-Fructose 6-phosphate (R08575, EC 2.2.1.2). Catalysed by transaldolase: CAI20_03285.
Step 3: Sedoheptulose 7-phosphate + D-Glyceraldehyde 3-phosphate <=> D-Ribose 5-phosphate + D-Xylulose 5-phosphate (R01641, EC 2.2.1.1). Catalysed by transketolase: CAI20_03925.
Step 4: D-Xylulose 5-phosphate <=> D-Ribulose 5-phosphate. D-Ribulose 5-phosphate <=> D-Xylulose 5-phosphate (R01529, EC 5.1.3.1). Catalysed by ribulose-phosphate 3-epimerase: CAI20_01545.
Step 5: D-Ribulose 5-phosphate <=> D-Ribose 5-phosphate. Reaction R01056. No gene is listed for this step.

## Further reactions
- D-Fructose 1,6-bisphosphate <=> D-Glyceraldehyde 3-phosphate. D-Fructose 1,6-bisphosphate <=> Glycerone phosphate + D-Glyceraldehyde 3-phosphate (R01068, EC 4.1.2.13). Catalysed by fructose-bisphosphate aldolase, class I: CAI20_02870.
- D-Ribose 5-phosphate <=> 5-Phospho-alpha-D-ribose 1-diphosphate. ATP + D-Ribose 5-phosphate <=> AMP + 5-Phospho-alpha-D-ribose 1-diphosphate (R01049, EC 2.7.6.1). Catalysed by ribose-phosphate pyrophosphokinase: CAI20_03935.
- D-Fructose 1,6-bisphosphate => D-Fructose 6-phosphate. D-Fructose 1,6-bisphosphate + H2O <=> D-Fructose 6-phosphate + Orthophosphate (R00762, EC 3.1.3.11). Catalysed by fructose-1,6-bisphosphatase II: CAI20_04475.

## Modules complete in this genome
- PRPP biosynthesis, ribose-5P => PRPP (M00005)
